Glycine, serine and threonine metabolism in Lacticaseibacillus casei 12A
Subsystem of Lactobacillus casei 12A (Tjmoutinho/Lactobacillus), a genome-scale metabolic model of Lacticaseibacillus casei 12A. It holds 20 reactions and 21 genes.
The model file names no subsystems; reactions are grouped by the subsystem or pathway that their identifiers have in BiGG, VMH, KEGG or MetaCyc, so a group may be only a fragment of its pathway.

1. ATP:L-aspartate 4-phosphotransferase, EC 2.7.2.4
   ATP + L-Aspartate ⇌ ADP + 4-Phospho-L-aspartate  (cytosol)
   Genes: 1051650_._4_._peg_._2081 or 1051650_._4_._peg_._62

2. L-Aspartate-4-semialdehyde:NADP+ oxidoreductase (phosphorylating), EC 1.2.1.11
   NADPH + H+ + 4-Phospho-L-aspartate → NADP + Phosphate + L-Aspartate4-semialdehyde  (cytosol)
   Genes: 1051650_._4_._peg_._64 or 1051650_._4_._peg_._64

3. L-Homoserine:NAD+ oxidoreductase, EC 1.1.1.3
   NAD + L-Homoserine ⇌ NADH + H+ + L-Aspartate4-semialdehyde  (cytosol)
   Genes: 1051650_._4_._peg_._2080 or 1051650_._4_._peg_._2080

4. L-Homoserine:NADP+ oxidoreductase, EC 1.1.1.3
   NADP + L-Homoserine ⇌ NADPH + H+ + L-Aspartate4-semialdehyde  (cytosol)
   Genes: 1051650_._4_._peg_._2080 or 1051650_._4_._peg_._2080

5. ATP:(R)-glycerate 3-phosphotransferase, EC 2.7.1.31
   ATP + Glycerate ⇌ ADP + H+ + 3-Phosphoglycerate  (cytosol)
   Genes: 1051650_._4_._peg_._488

6. 3-Phospho-D-glycerate:NAD+ 2-oxidoreductase, EC 1.1.1.95
   NAD + 3-Phosphoglycerate ⇌ NADH + H+ + 3-Phosphonooxypyruvate  (cytosol)
   Genes: 1051650_._4_._peg_._1428

7. D-Glycerate:NADP+ 2-oxidoreductase, EC 1.1.1.79, 1.1.1.81
   NADP + Glycerate ⇌ NADPH + H+ + Hydroxypyruvate  (cytosol)
   Genes: 1051650_._4_._peg_._173 or 1051650_._4_._peg_._173

8. D-Glycerate:NAD+ 2-oxidoreductase, EC 1.1.1.26, 1.1.1.29, 1.1.1.81
   NAD + Glycerate ⇌ NADH + H+ + Hydroxypyruvate  (cytosol)
   Genes: 1051650_._4_._peg_._173 or 1051650_._4_._peg_._173 or 1051650_._4_._peg_._173

9. ATP:L-homoserine O-phosphotransferase, EC 2.7.1.39
   ATP + L-Homoserine ⇌ ADP + H+ + O-Phospho-L-homoserine  (cytosol)
   Genes: 1051650_._4_._peg_._2078

10. O-phospho-L-homoserine phosphate-lyase (adding water;L-threonine-forming), EC 4.2.3.1, 4.2.99.2
   H2O + O-Phospho-L-homoserine → Phosphate + L-Threonine  (cytosol)
   Genes: 1051650_._4_._peg_._2079

11. L-threonine ammonia-lyase (2-oxobutanoate-forming), EC 4.3.1.19
   L-Threonine → NH3 + 2-Oxobutyrate  (cytosol)
   Genes: 1051650_._4_._peg_._2103

12. L-Arginine:glycine amidinotransferase, EC 2.1.4.1
   Glycine + L-Arginine ⇌ Ornithine + Glycocyamine  (cytosol)
   Genes: 1051650_._4_._peg_._2657

13. rxn12191, EC 1.1.1.-, 1.1.1.1
   NADP + Choline ⇌ NADPH + H+ + Betaine aldehyde  (cytosol)
   Genes: 1051650_._4_._peg_._2143 or 1051650_._4_._peg_._649

14. choline dehydrogenase, EC 1.1.1.1
   NAD + Choline ⇌ NADH + H+ + Betaine aldehyde  (cytosol)
   Genes: 1051650_._4_._peg_._2143 or 1051650_._4_._peg_._649

15. L-cystathionine cysteine-lyase (deaminating; 2-oxobutanoate-forming), EC 4.4.1.1
   H2O + Cystathionine → NH3 + L-Cysteine + 2-Oxobutyrate  (cytosol)
   Genes: 1051650_._4_._peg_._468

16. L-serine ammonia-lyase, EC 4.2.1.13, 4.3.1.17, 4.3.1.19
   L-Serine → NH3 + Pyruvate  (cytosol)
   Genes: 1051650_._4_._peg_._1150 and 1051650_._4_._peg_._1151

17. dihydrolipoylprotein:NAD+ oxidoreductase, EC 1.8.1.4
   NAD + Dihydrolipolprotein ⇌ NADH + H+ + Lipoylprotein  (cytosol)
   Genes: 1051650_._4_._peg_._1126 or 1051650_._4_._peg_._1126

18. 5,10-Methylenetetrahydrofolate:glycine hydroxymethyltransferase, EC 2.1.2.1
   H2O + Glycine + 5-10-Methylenetetrahydrofolate ⇌ L-Serine + Tetrahydrofolate  (cytosol)
   Genes: 1051650_._4_._peg_._1110

19. L-serine hydro-lyase [adding 1-C-(indol-3-yl)glycerol 3-phosphate; L-tryptophan and glyceraldehyde-3-phosphate-forming], EC 4.2.1.20
   L-Serine + Indoleglycerol phosphate → H2O + L-Tryptophan + Glyceraldehyde3-phosphate  (cytosol)
   Genes: 1051650_._4_._peg_._45 and 1051650_._4_._peg_._46

20. S-aminomethyldihydrolipoylprotein:(6S)-tetrahydrofolate aminomethyltransferase (ammonia-forming), EC 2.1.2.10
   Tetrahydrofolate + S-Aminomethyldihydrolipoylprotein → NH3 + 5-10-Methylenetetrahydrofolate + Dihydrolipolprotein  (cytosol)
   Genes: 1051650_._4_._peg_._1126 or 1051650_._4_._peg_._1615